ModelinRefCondition_26dap_LL (SystemsBioinformatics/cbmpy): Reactions with no subsystem
Organism: an organism or community that the file does not name
47 reactions.

1. BiomassLipid
   0.13211 Digalactosyl-diacylglycerol(n-C16) + 0.009757 Digalactosyl-diacylglycerol(n-C16_1) + 0.00226 Digalactosyl-diacylglycerol(n-C18_0) + 0.002953 Digalactosyl-diacylglycerol(n-C18_1) + 0.002953 Digalactosyl-diacylglycerol(n-C18_1) + 0.033727 Digalactosyl-diacylglycerol(n-C18_2) + 0.073361 Digalactosyl-diacylglycerol(n-C18_3) + 0.000963 Digalactosyl-diacylglycerol(n-C18_3) + 0.00398 Digalactosyl-diacylglycerol(n-C18_4) + 0.192938 1,2-Diacyl-3-beta-D-galactosyl-sn-glycerol (n-C16) + 0.01123 1,2-Diacyl-3-beta-D-galactosyl-sn-glycerol (n-C16_1) + 0.000497 1,2-Diacyl-3-beta-D-galactosyl-sn-glycerol (n-C18_0) + 0.004602 1,2-Diacyl-3-beta-D-galactosyl-sn-glycerol (n-C18_1) + 0.004602 1,2-Diacyl-3-beta-D-galactosyl-sn-glycerol (n-C18_1) + 0.061434 1,2-Diacyl-3-beta-D-galactosyl-sn-glycerol (n-C18_2) + 0.091587 1,2-Diacyl-3-beta-D-galactosyl-sn-glycerol (n-C18_3) + 0.00046 1,2-Diacyl-3-beta-D-galactosyl-sn-glycerol (n-C18_3) + 0.002761 1,2-Diacyl-3-beta-D-galactosyl-sn-glycerol (n-C18_4) + 0.05087 Phosphatidylglycerol (dihexadecanoyl, n-C16_0) + 0.000867 Phosphatidylglycerol (dihexadec-9-enoyl, n-C16_1) + 0.001744 Phosphatidylglycerol (dioctadecanoyl, n-C18_0) + 0.003246 Phosphatidylglycerol (dioctadec-9-enoyl, n-C18_1) + 0.003246 Phosphatidylglycerol (dioctadec-enoyl, n-C18_1) + 0.032967 Phosphatidylglycerol (dioctadec-9-12-dienoyl, n-C18_2) + 6e-06 Phosphatidylglycerol (dioctadec-6-9-12-trienoyl, n-C18_3) + 0.008236 Phosphatidylglycerol (dioctadec-9-12-15-trienoyl, n-C18_3) + 6e-06 Phosphatidylglycerol (dioctadec-6-9-12-15-tetraenoyl, n-C18_4) + 0.151958 Sulfoquinovosyldiacylglycerol (n-C16_0) + 0.017555 Sulfoquinovosyldiacylglycerol (n-C16_1) + 0.003336 Sulfoquinovosyldiacylglycerol (n-C18_0) + 0.01952 Sulfoquinovosyldiacylglycerol (n-C18_1) + 0.01952 Sulfoquinovosyldiacylglycerol (n-C18_1) + 0.051887 Sulfoquinovosyldiacylglycerol (n-C18_2) + 0.001606 Sulfoquinovosyldiacylglycerol (n-C18_3) + 0.002224 Sulfoquinovosyldiacylglycerol (n-C18_3) + 6e-06 Sulfoquinovosyldiacylglycerol (n-C18_4) => Biomass Lipid  (cytosol)

2. BiomassMixo
   4.60008 Biomass Protein [cytosol] + 0.100827 Biomass DNA [cytosol] + 0.530238 Biomass RNA [cytosol] + 0.025228 Biomass Peptidoglycan [periplasm] + 0.025228 Biomass LPS [cytosol] + 0.157195 Biomass Lipid [cytosol] + 0.0684302 Biomass Soluble Pool [cytosol] + 0.232742 Biomass Ion [cytosol] + 0.0109472 Biomass Pigment [cytosol] + 16.8801 ATP [cytosol] + 12.28 H2O [cytosol] => 16.8801 ADP [cytosol] + 16.8801 H+ [cytosol] + 16.8725 Phosphate [cytosol]

3. BiomassHetero
   4.60008 Biomass Protein [cytosol] + 0.100827 Biomass DNA [cytosol] + 0.530238 Biomass RNA [cytosol] + 0.025228 Biomass Peptidoglycan [periplasm] + 0.025228 Biomass LPS [cytosol] + 0.157195 Biomass Lipid [cytosol] + 0.0684302 Biomass Soluble Pool [cytosol] + 0.232742 Biomass Ion [cytosol] + 0.0109472 Biomass Pigment [cytosol] + 17.7001 ATP [cytosol] + 13.1 H2O [cytosol] => 17.7001 ADP [cytosol] + 17.7001 H+ [cytosol] + 17.6925 Phosphate [cytosol]

4. BiomassAuto
   4.60008 Biomass Protein [cytosol] + 0.100827 Biomass DNA [cytosol] + 0.530238 Biomass RNA [cytosol] + 0.025228 Biomass Peptidoglycan [periplasm] + 0.025228 Biomass LPS [cytosol] + 0.157195 Biomass Lipid [cytosol] + 0.0684302 Biomass Soluble Pool [cytosol] + 0.232742 Biomass Ion [cytosol] + 0.0109472 Biomass Pigment [cytosol] + 0.21031 Biomass Glycogen [cytosol] + 31.8401 ATP [cytosol] + 27.24 H2O [cytosol] => 31.8401 ADP [cytosol] + 31.8401 H+ [cytosol] + 31.8325 Phosphate [cytosol]

5. BiomassGlycogen
   Glycogen => Biomass Glycogen  (cytosol)

6. DNA (cytosine-5-)-methyltransferase (DNAMT_syn)
   S-Adenosyl-L-methionine + DNA => H+ + S-Adenosyl-L-homocysteine + DNA 5-methylcytosine  (cytosol)

7. hydroxypyruvate reductase (NADH) (HPYRR2_syn)
   H+ + NADH + Hydroxypyruvate => NAD+ + (R)-Glycerate  (cytosol)

8. aldehyde dehydrogenase (acetaldehyde, NAD) (ALDD2xr)
   NAD+ + H2O + Acetaldehyde <=> 2 H+ + NADH + Acetate  (cytosol)

9. ornithine transacetylase reversible (ORNTACr)
   L-Glutamate + N2-Acetyl-L-ornithine <=> N-Acetyl-L-glutamate + Ornithine  (cytosol)

10. MNXR6118
   dTDPglucose <=> dTDPgalactose  (cytosol)

11. MNXR33817
   CTP + D-Glucose 1-phosphate + H+ => CDPglucose + Diphosphate  (cytosol)

12. acetohydroxy acid isomeroreductase (KARA1i)
   H+ + NADPH + (S)-2-Acetolactate => NADP+ + (R)-2,3-Dihydroxy-3-methylbutanoate  (cytosol)

13. acetyl-CoA carboxylase, reversible reaction (ACCOACr)
   ATP + Acetyl-CoA + Bicarbonate <=> ADP + H+ + Malonyl-CoA + Phosphate  (cytosol)

14. BiomassSolubleP
   0.309673 Chlorophyll a + 0.0032588 5-Methyltetrahydrofolate + 0.000782257 Undecaprenyl diphosphate + 0.0985574 Spermidine + 0.0240303 Phylloquinone + 0.00143602 Succinyl-CoA + 0.00326318 5,10-Methylenetetrahydrofolate + 0.0032588 Reduced glutathione + 0.0032588 Heme O + 0.0032588 Heme A + 0.00326362 Protoheme + 0.00326318 FAD + 0.0032588 S-Adenosyl-L-methionine + 0.000652738 NADH + 0.0261098 NAD+ + 0.0048955 NADPH + 0.00163188 NADP+ + 0.00407715 Acetyl-CoA + 0.000456918 Malonyl-CoA + 0.00244775 CoA + 0.00326362 Riboflavin + 0.0032588 Adenosylcobalamin + 0.486189 Putrescine + 0.0032588 10-Formyltetrahydrofolate + 0.00326362 5,6,7,8-Tetrahydrofolate + 0.0032588 chorismate => Biomass Soluble Pool  (cytosol)

15. B-ketotiolase (BKTIO_syn)
   2 Acetyl-CoA => Acetoacetyl-CoA + CoA  (cytosol)

16. thiamine-phosphate kinase (TMPKr)
   ATP + Thiamin monophosphate <=> ADP + Thiamine diphosphate  (cytosol)

17. MNXR7081
   5-Guanidino-2-oxopentanoate => 4-Guanidinobutanal + CO2  (cytosol)

18. 1-(5-phosphoribosyl)-5-[(5-phosphoribosylamino)methylideneamino)imidazole-4-carboxamide isomerase (irreversible) (PRMICIi)
   1-(5-Phosphoribosyl)-5-[(5-phosphoribosylamino)methylideneamino]imidazole-4-carboxamide => 5-[(5-phospho-1-deoxyribulos-1-ylamino)methylideneamino]-1-(5-phosphoribosyl)imidazole-4-carboxamide  (cytosol)

19. ferredoxin_thioredoxin reductase (FTR), EC 1.8.7.2
   2 H+ + 2 Reduced ferredoxin + Oxidized thioredoxin => 2 Oxidized ferredoxin + Reduced thioredoxin  (cytosol)

20. 23BDD
   R-Acetoin + NADPH + H+ <=> NADP+ + butane-2,3-diol  (cytosol)

21. ketol-acid reductoisomerase (2-Aceto-2-hydroxybutanoate) (KARA2i)
   H+ + NADPH + (S)-2-Aceto-2-hydroxybutanoate => NADP+ + (R)-2,3-Dihydroxy-3-methylpentanoate  (cytosol)

22. MNXR15637
   5,10-Methenyltetrahydrofolate + N1-(5-Phospho-D-ribosyl)glycinamide + H2O => 2 H+ + 5,6,7,8-Tetrahydrofolate + N2-Formyl-N1-(5-phospho-D-ribosyl)glycinamide  (cytosol)

23. MNXR33992
   H2O + L-Glutamate + H+ + 2,3,4,5-Tetrahydrodipicolinate => LL-2,6-Diaminoheptanedioate + 2-Oxoglutarate  (cytosol)

24. ACONT1
   Citrate <=> H2O + cis-Aconitate  (cytosol)

25. ACONT2
   cis-Aconitate + H2O <=> Isocitrate  (cytosol)

26. shikimate dehydrogenase (SHK3D)
   H+ + NADPH + 3-Dehydroshikimate => NADP+ + Shikimate  (cytosol)

27. Glycolate oxidase (nadh) (GLYCTO_syn)
   NAD+ + Glycolate => H+ + NADH + Glyoxylate  (cytosol)

28. serine-glyoxilate aminotransferase(2) (SPT_syn2)
   L-Alanine + Glyoxylate <=> Pyruvate + Glycine  (cytosol)

29. BiomassProtein
   0.0849442 L-Alanine + 0.050423 L-Arginine + 0.0405602 L-Asparagine + 0.050323 L-Aspartate + 0.00996374 L-Cysteine + 0.0556556 L-Glutamine + 0.0605881 L-Glutamate + 0.0738726 Glycine + 0.018619 L-Histidine + 0.0628011 L-Isoleucine + 0.114131 L-Leucine + 0.0418688 L-Lysine + 0.0196255 L-Methionine + 0.040158 L-Phenylalanine + 0.0513274 L-Proline + 0.0580707 L-Serine + 0.0549512 L-Threonine + 0.0154991 L-Tryptophan + 0.0291865 L-Tyrosine + 0.0674315 L-Valine + 4.32 ATP + 4.32 H2O => 4.32 ADP + 4.32 Phosphate + 4.32 H+ + Biomass Protein  (cytosol)

30. L-alanine dehydrogenase (ALAD_syn)
   H+ + NADH + Pyruvate + Ammonium => NAD+ + H2O + L-Alanine  (cytosol)

31. Acetyl-CoA ACP transacylase (ACOATA_syn)
   acyl carrier protein + Acetyl-CoA <=> CoA + Acetyl-ACP  (cytosol)

32. Glucose-6-phosphate isomerase (2) (PGI2)
   D-Glucose 6-phosphate <=> D-Fructose 6-phosphate  (cytosol)

33. protochlorophyllide oxidoreductase (POR)
   H+ + NADPH + Protochlorophyllide => NADP+ + Chlorophyllide a  (cytosol)

34. BiomassIon
   0.726986 potassium + 0.0488094 Ammonium + 0.0325395 magnesium + 0.0193863 Calcium + 0.0292857 Fe2+ + 0.0292857 Fe3+ + 0.0129242 Cu2+ + 0.0130144 Mn2+ + 0.0130157 Molybdate + 0.0130157 Co2+ + 0.0129242 Zinc + 0.0162712 Sulfate + 0.0162712 Phosphate + 0.0162712 Sodium => Biomass Ion  (cytosol)

35. dihydoorotic acid dehydrogenase (DHORD)
   O2 + (S)-Dihydroorotate <=> Hydrogen peroxide + Orotate  (cytosol)

36. threonine-phosphate synthase (THRPS)
   ATP + L-Threonine => ADP + H+ + L-Threonine O-3-phosphate  (cytosol)

37. 3-phosphoshikimate 1-carboxyvinyltransferase, irreversible (PSCVTi)
   Phosphoenolpyruvate + Shikimate 5-phosphate => Phosphate + 5-O-(1-Carboxyvinyl)-3-phosphoshikimate  (cytosol)

38. BiomassDNA
   0.260952 dATP + 0.23825 dCTP + 0.238944 dGTP + 0.261854 dTTP + 3.36 ATP + 3.36 H2O => 3.36 ADP + 3.36 Phosphate + 3.36 H+ + Diphosphate + Biomass DNA  (cytosol)

39. L-Arginine deiminase (ARGD)
   H2O + L-Arginine => Ammonium + L-Citrulline  (cytosol)

40. BiomassRNA
   2.66686 ATP + 0.259035 UTP + 0.234046 CTP + 0.250058 GTP + 2.41 H2O => 2.41 ADP + 2.41 Phosphate + 2.41 H+ + Diphosphate + Biomass RNA  (cytosol)

41. O-Acetyl-L-homoserine acetate-lyase (adding methanethiol) (METACH)
   Hydrogen sulfide + O Acetyl L homoserine => H+ + Acetate + L-Homocysteine  (cytosol)

42. BiomassLPS
   Lipid A Disaccharide => Biomass LPS  (cytosol)

43. 3-hydroxyisobutyrate dehydrogenase (HIBD_syn)
   NAD+ + 3-Hydroxy-2-methylpropanoate => H+ + NADH + (S)-Methylmalonate semialdehyde  (cytosol)

44. BiomassPigment
   0.147453 gamma-Carotene + 0.31261 beta-Carotene + 0.265419 Zeaxanthin + 0.230031 Echinenone + 0.00132253 gamma-Tocopherol + 0.0240463 alpha-Tocopherol + 0.0204399 delta-Tocopherol + 0.00132253 beta-Tocopherol => Biomass Pigment  (cytosol)

45. deoxyadenylate kinase (ADK_syn)
   ATP + dAMP <=> ADP + dADP  (cytosol)

46. glyceraldehyde-3-phosphate dehydrogenase (GAPDi)
   NAD+ + Phosphate + Glyceraldehyde 3-phosphate => H+ + NADH + 3-Phospho-D-glyceroyl phosphate  (cytosol)

47. dethiobiotin synthase (DBTSr)
   ATP + CO2 + 7,8-Diaminononanoate <=> ADP + 3 H+ + Phosphate + Dethiobiotin  (cytosol)